One subsystem of AGORA2 Clostridium colicanis DSM 13634, a genome-scale metabolic model of Clostridium colicanis DSM 13634, version 2.01: 5 reactions and 5 genes.

reaction | equation | compartment | EC | gene rule | PMID
Coproporphyrinogen Oxidase (O2 Required) | Coproporphyrinogen III + 2 H+ + O2 => 2 CO2 + 2 H2O + Protoporphyrinogen IX | cytosol | 1.3.3.3 | CLCOL_RS09015 | -
glutamate-1-semialdehyde aminotransferase | L-Glutamate 1-semialdehyde <=> 5-Amino-4-oxopentanoate | cytosol | 5.4.3.8 | CLCOL_RS11200 | -
Porphobilinogen Synthase | 2 5-Amino-4-oxopentanoate => 2 H2O + H+ + Porphobilinogen | cytosol | 4.2.1.24 | CLCOL_RS11205 | -
Hydroxymethylbilane Synthase | H2O + 4 Porphobilinogen => Hydroxymethylbilane + 4 Ammonium | cytosol | 2.5.1.61, 4.3.1.8 | CLCOL_RS11215 | -
Uroporphyrinogen-Iii Synthase | Hydroxymethylbilane => H2O + Uroporphyrinogen III | cytosol | 4.2.1.75 | CLCOL_RS11210 | -

Genes: CLCOL_RS09015, CLCOL_RS11200, CLCOL_RS11215, CLCOL_RS11205, CLCOL_RS11210

Subsystem: Heme synthesis